Nucleotide interconversion in Enterobacter nov ERR2221350
Subsystem of AGORA2 Enterobacter nov ERR2221350, a genome-scale metabolic model of Enterobacter nov ERR2221350, version 2.01. It holds 69 reactions and 51 genes.

reaction | equation | compartment | EC | gene rule | PMID
2,3-Cyclic UMP 3-nucleotidohydrolase | 2,3-cyclic UMP(1-) + H2O => 3-UMP(2-) + H+ | cytosol | 3.1.4.16 | ERR2221350.contigs.RAST.CDS.5913 | -
2,3-Cyclic CMP 3-nucleotidohydrolase | 2,3-Cyclic CMP + H2O => 3-cmp + H+ | cytosol | 3.1.4.16 | ERR2221350.contigs.RAST.CDS.5913 | -
2,3-Cyclic AMP 3-nucleotidohydrolase | 2,3-Cyclic AMP + H2O => 3-AMP(2-) + H+ | cytosol | 3.1.4.16 | ERR2221350.contigs.RAST.CDS.5913 | -
2,3-Cyclic GMP 3-nucleotidohydrolase | 2,3-Cyclic GMP + H2O => 3-GMP + H+ | cytosol | 3.1.4.16 | ERR2221350.contigs.RAST.CDS.5913 | -
Adenylate Kinase | AMP + ATP <=> 2 ADP | cytosol | 2.7.4.3 | ERR2221350.contigs.RAST.CDS.3802 | -
Adenylate Cyclase | ATP => 3,5-cyclic AMP(1-) + Diphosphate | cytosol | 4.6.1.1 | (ERR2221350.contigs.RAST.CDS.3689 or ERR2221350.contigs.RAST.CDS.5548) or (ERR2221350.contigs.RAST.CDS.3689 or ERR2221350.contigs.RAST.CDS.5548) | -
ADPribose Diphosphatase | ADPribose + H2O => AMP + 2 H+ + alpha-D-Ribose 5-phosphate | cytosol | 3.6.1.13 | ERR2221350.contigs.RAST.CDS.5533 or ERR2221350.contigs.RAST.CDS.272 | -
AMP nucleosidase | AMP + H2O => Adenine + alpha-D-Ribose 5-phosphate | cytosol | 3.2.2.4 | ERR2221350.contigs.RAST.CDS.5477 | -
adenine deaminase | Adenine + H2O + H+ => Hypoxanthine + Ammonium | cytosol | 3.5.4.2 | ERR2221350.contigs.RAST.CDS.1602 | -
hypoxanthine dehydrogenase | H2O + Hypoxanthine + NAD+ => H+ + NADH + Xanthine | cytosol | 1.17.1.4 | ERR2221350.contigs.RAST.CDS.2134 or ERR2221350.contigs.RAST.CDS.2135 | -
Purine-Nucleoside Phosphorylase (Xanthosine) | phosphate + xanthosine <=> alpha-D-Ribose 1-phosphate + Xanthine | cytosol | 2.4.2.-, 2.4.2.1 | (ERR2221350.contigs.RAST.CDS.3328 or ERR2221350.contigs.RAST.CDS.2004) or ERR2221350.contigs.RAST.CDS.4924 | -
Purine-Nucleoside Phosphorylase (Adenosine) | Adenosine + phosphate <=> Adenine + alpha-D-Ribose 1-phosphate | cytosol | 2.4.2.1 | (ERR2221350.contigs.RAST.CDS.3328 or ERR2221350.contigs.RAST.CDS.2004) or ERR2221350.contigs.RAST.CDS.4924 | -
Ap4A hydrolase | P(1),P(4)-bis(5-adenosyl) tetraphosphate(4-) + H2O => 2 ADP + 2 H+ | cytosol | 3.6.1.41 | ERR2221350.contigs.RAST.CDS.2776 | -
3, 5-Bisphosphate Nucleotidase | H2O + adenosine 3,5-bismonophosphate(4-) => AMP + phosphate | cytosol | 3.1.3.7, 3.1.3.97 | ERR2221350.contigs.RAST.CDS.5915 | -
ATPcytidine 5-Phosphotransferase | ATP + Cytidine => ADP + CMP + H+ | cytosol | 2.7.1.213, 2.7.1.48 | ERR2221350.contigs.RAST.CDS.6282 | -
cytidine kinase (GTP) | Cytidine + GTP => CMP + GDP + H+ | cytosol | 2.7.1.213, 2.7.1.48 | ERR2221350.contigs.RAST.CDS.6282 | -
Cytidylate Kinase (CMP) | ATP + CMP <=> ADP + CDP | cytosol | 2.7.4.14, 2.7.4.25 | ERR2221350.contigs.RAST.CDS.632 | -
Nucleoside-Diphosphate Kinase (ATP:CDP) | ATP + CDP <=> ADP + CTP | cytosol | 2.7.4.6 | ERR2221350.contigs.RAST.CDS.5025 | -
dCTP deaminase | CTP + H2O + H+ => Ammonium + UTP | cytosol | 3.5.4.13 | ERR2221350.contigs.RAST.CDS.6281 | -
CTP Synthase (NH3) | ATP + Ammonium + UTP => ADP + CTP + 2 H+ + phosphate | cytosol | 6.3.4.2 | ERR2221350.contigs.RAST.CDS.3329 or ERR2221350.contigs.RAST.CDS.3066 or ERR2221350.contigs.RAST.CDS.2888 | -
ribonucleoside-triphosphate reductase (CTP) | CTP + Reduced thioredoxin => dCTP + H2O + Oxidized thioredoxin | cytosol | 1.17.4.2 | ERR2221350.contigs.RAST.CDS.5954 | -
dCTP deaminase | dCTP + H2O + H+ => dUTP + Ammonium | cytosol | 3.5.4.13 | ERR2221350.contigs.RAST.CDS.6281 | -
Nucleoside-Diphosphate Kinase (ATP:dUDP) | ATP + dUDP <=> ADP + dUTP | cytosol | 2.7.4.6 | ERR2221350.contigs.RAST.CDS.5025 | -
Nucleoside-Diphosphate Kinase (ATP:dCDP) | ATP + dCDP <=> ADP + dCTP | cytosol | 2.7.4.6 | ERR2221350.contigs.RAST.CDS.5025 | -
UTPcytidine 5-phosphotransferase | Cytidine + UTP => CMP + H+ + UDP | cytosol | 2.7.1.48 | ERR2221350.contigs.RAST.CDS.6282 | -
Nucleoside-Diphosphate Kinase (ATP:UDP) | ATP + UDP <=> ADP + UTP | cytosol | 2.7.4.6 | ERR2221350.contigs.RAST.CDS.5025 | -
ribonucleoside-triphosphate reductase (UTP) | Reduced thioredoxin + UTP => dUTP + H2O + Oxidized thioredoxin | cytosol | 1.17.4.2 | ERR2221350.contigs.RAST.CDS.5954 | -
Ribonucleoside-Diphosphate Reductase (CDP) | CDP + Reduced thioredoxin => dCDP + H2O + Oxidized thioredoxin | cytosol | 1.17.4.1 | (ERR2221350.contigs.RAST.CDS.5632 or ERR2221350.contigs.RAST.CDS.4787) or (ERR2221350.contigs.RAST.CDS.760 and ERR2221350.contigs.RAST.CDS.759 and ERR2221350.contigs.RAST.CDS.761) or (ERR2221350.contigs.RAST.CDS.5631 or ERR2221350.contigs.RAST.CDS.4786) | -
Cytidylate Kinase (dCMP) | ATP + dCMP <=> ADP + dCDP | cytosol | 2.7.4.13, 2.7.4.14, 2.7.4.25 | ERR2221350.contigs.RAST.CDS.632 | -
Deoxyguanylate Kinase (dGMP:ATP) | ATP + dGMP <=> ADP + dGDP | cytosol | 2.7.4.12, 2.7.4.13, 2.7.4.8 | ERR2221350.contigs.RAST.CDS.1281 or ERR2221350.contigs.RAST.CDS.5811 | -
Nucleoside-Diphosphate Kinase (ATP:dGDP) | ATP + dGDP <=> ADP + dGTP | cytosol | 2.7.4.6 | ERR2221350.contigs.RAST.CDS.5025 | -
Nucleoside triphosphate tripolyhydrolase | dGTP + H2O => Deoxyguanosine + triphosphate(5-) | cytosol | 3.1.5.1 | ERR2221350.contigs.RAST.CDS.2628 | -
adenylate kinase (Inorganic triphosphate) | AMP + triphosphate(5-) <=> ADP + Diphosphate | cytosol | 2.7.4.3 | ERR2221350.contigs.RAST.CDS.3802 | -
Deoxyuridine Kinase (ATP:Deoxyuridine) | ATP + Deoxyuridine => ADP + dUMP + H+ | cytosol | 2.7.1.145, 2.7.1.21 | ERR2221350.contigs.RAST.CDS.2197 | -
Thymidylate Synthase | dUMP + 5,10-Methylenetetrahydrofolate => 7,8-Dihydrofolate + dTMP | cytosol | 2.1.1.45 | ERR2221350.contigs.RAST.CDS.5634 or ERR2221350.contigs.RAST.CDS.3160 | -
DTMP Kinase | ATP + dTMP => ADP + dTDP | cytosol | 2.7.4.12, 2.7.4.13, 2.7.4.9 | ERR2221350.contigs.RAST.CDS.1385 | -
Nucleoside-Diphosphate Kinase (ATP:dTDP) | ATP + dTDP <=> ADP + dTTP | cytosol | 2.7.4.6 | ERR2221350.contigs.RAST.CDS.5025 | -
Deoxyuridine Phosphorylase | Deoxyuridine + phosphate <=> 2-Deoxy-D-ribose 1-phosphate + uracil | cytosol | 2.4.2.1, 2.4.2.2, 2.4.2.3, 2.4.2.4 | ERR2221350.contigs.RAST.CDS.3328 or ERR2221350.contigs.RAST.CDS.2004 | -
guanosine-5-triphosphate,3-diphosphate diphosphatase | Guanosine 3-diphosphate 5-triphosphate + H2O => H+ + phosphate + Guanosine 3,5-bis(diphosphate) | cytosol | 3.6.1.40 | ERR2221350.contigs.RAST.CDS.3670 | -
guanosine-3,5-bis(diphosphate) 3-diphosphatase | H2O + Guanosine 3,5-bis(diphosphate) => GDP + Diphosphate | cytosol | 3.1.7.2 | ERR2221350.contigs.RAST.CDS.1283 | -
Inosine hydrolase | H2O + Inosine => Hypoxanthine + D-ribose | cytosol | 3.2.2.8 | ERR2221350.contigs.RAST.CDS.3642 or ERR2221350.contigs.RAST.CDS.874 | -
Nucleoside-Diphosphate Kinase (ATP:GDP) | ATP + GDP <=> ADP + GTP | cytosol | 2.7.4.6 | ERR2221350.contigs.RAST.CDS.5025 | -
5-Nucleotidase (dAMP) | dAMP(2-) + H2O => 2-deoxyadenosine + phosphate | cytosol | 3.1.3.5, 3.1.3.89 | ERR2221350.contigs.RAST.CDS.3796 | -
Deoxyadenosine Deaminase | 2-deoxyadenosine + H2O + H+ => Deoxyinosine + Ammonium | cytosol | 3.5.4.4 | ERR2221350.contigs.RAST.CDS.4660 | -
5-Nucleotidase (AMP) | AMP + H2O => Adenosine + phosphate | cytosol | 3.1.3.5 | ERR2221350.contigs.RAST.CDS.3796 | -
5-Nucleotidase (dGMP) | dGMP + H2O => Deoxyguanosine + phosphate | cytosol | 3.1.3.5, 3.1.3.89 | ERR2221350.contigs.RAST.CDS.3796 | -
Ribonucleoside-Diphosphate Reductase (ADP) | ADP + Reduced thioredoxin => dADP + H2O + Oxidized thioredoxin | cytosol | 1.17.4.1 | (ERR2221350.contigs.RAST.CDS.4787 or ERR2221350.contigs.RAST.CDS.5632) or (ERR2221350.contigs.RAST.CDS.760 and ERR2221350.contigs.RAST.CDS.761 and ERR2221350.contigs.RAST.CDS.759) or (ERR2221350.contigs.RAST.CDS.4786 or ERR2221350.contigs.RAST.CDS.5631) | -
guanylate kinase (GMPdATP) | dATP + GMP <=> dADP + GDP | cytosol | 2.7.4.8 | ERR2221350.contigs.RAST.CDS.5811 or ERR2221350.contigs.RAST.CDS.1281 | -
Nucleoside-Diphosphate Kinase (ATP:dADP) | ATP + dADP <=> ADP + dATP | cytosol | 2.7.4.6 | ERR2221350.contigs.RAST.CDS.5025 | -
ATP:AMP Phosphotransferase Ec:2.7.4.11 | ATP + dAMP(2-) <=> ADP + dADP | cytosol | 2.7.4.11 | ERR2221350.contigs.RAST.CDS.3802 | -
Ribonucleoside-Diphosphate Reductase (GDP) | GDP + Reduced thioredoxin => dGDP + H2O + Oxidized thioredoxin | cytosol | 1.17.4.1 | (ERR2221350.contigs.RAST.CDS.5632 or ERR2221350.contigs.RAST.CDS.4787) or (ERR2221350.contigs.RAST.CDS.760 and ERR2221350.contigs.RAST.CDS.759 and ERR2221350.contigs.RAST.CDS.761) or (ERR2221350.contigs.RAST.CDS.4786 or ERR2221350.contigs.RAST.CDS.5631) | -
Ribonucleoside-Diphosphate Reductase (UDP) | Reduced thioredoxin + UDP => dUDP + H2O + Oxidized thioredoxin | cytosol | 1.17.4.1 | (ERR2221350.contigs.RAST.CDS.5632 or ERR2221350.contigs.RAST.CDS.4787) or (ERR2221350.contigs.RAST.CDS.760 and ERR2221350.contigs.RAST.CDS.759 and ERR2221350.contigs.RAST.CDS.761) or (ERR2221350.contigs.RAST.CDS.4786 or ERR2221350.contigs.RAST.CDS.5631) | -
ribonucleoside-triphosphate reductase (ATP) | ATP + Reduced thioredoxin => dATP + H2O + Oxidized thioredoxin | cytosol | 1.17.4.2 | ERR2221350.contigs.RAST.CDS.5954 | -
ribonucleoside-triphosphate reductase (GTP) | GTP + Reduced thioredoxin => dGTP + H2O + Oxidized thioredoxin | cytosol | 1.17.4.2 | ERR2221350.contigs.RAST.CDS.5954 | -
Sulfate Adenylyltransferase | ATP + H+ + sulfate => 5-adenylyl sulfate(2-) + Diphosphate | cytosol | 2.7.7.4 | ERR2221350.contigs.RAST.CDS.3041 or ERR2221350.contigs.RAST.CDS.3040 | -
Adenylyl-Sulfate Kinase | 5-adenylyl sulfate(2-) + ATP => ADP + H+ + Phosphoadenosine phosphosulfate | cytosol | 2.7.1.25 | ERR2221350.contigs.RAST.CDS.3039 | -
Thymidine Kinase (ATP:Thymidine) | ATP + Thymidine => ADP + dTMP + H+ | cytosol | 2.7.1.145, 2.7.1.21 | ERR2221350.contigs.RAST.CDS.2197 | -
Adenylosuccinate Synthase | L-aspartate + GTP + IMP => N6-(1,2-Dicarboxyethyl)-AMP + GDP + 2 H+ + phosphate | cytosol | 6.3.4.4 | ERR2221350.contigs.RAST.CDS.5881 | -
ITPcytidine 5-phosphotransferase | Cytidine + ITP(3-) => CMP + H+ + IDP(3-) | cytosol | 2.7.4.14 | ERR2221350.contigs.RAST.CDS.632 | -
Nucleoside-Diphosphate Kinase (ATP:IDP) | ATP + IDP(3-) <=> ADP + ITP(3-) | cytosol | 2.7.4.6 | ERR2221350.contigs.RAST.CDS.5025 | -
Guanylate Kinase (GMP:ATP) | ATP + GMP <=> ADP + GDP | cytosol | 2.7.4.8 | ERR2221350.contigs.RAST.CDS.1281 or ERR2221350.contigs.RAST.CDS.5811 | -
GMP Reductase | GMP + 2 H+ + NADPH => IMP + NADP+ + Ammonium | cytosol | 1.7.1.7 | ERR2221350.contigs.RAST.CDS.2713 | -
IMP Dehydrogenase | H2O + IMP + NAD+ => H+ + NADH + Xanthosine 5-phosphate | cytosol | 1.1.1.205 | ERR2221350.contigs.RAST.CDS.5011 | -
GMP Synthase | ATP + L-glutamine + H2O + Xanthosine 5-phosphate => AMP + L-glutamate + GMP + 2 H+ + Diphosphate | cytosol | 6.3.5.2 | ERR2221350.contigs.RAST.CDS.5010 | -
5-Nucleotidase (GMP) | GMP + H2O => Guanosine + phosphate | cytosol | 3.1.3.5 | ERR2221350.contigs.RAST.CDS.3796 | -
Guanosine ribohydrolase | Guanosine + H2O => Guanine + D-ribose | cytosol | 3.2.2.1 | ERR2221350.contigs.RAST.CDS.874 or ERR2221350.contigs.RAST.CDS.3642 | -
guanosine kinase | ATP + Guanosine => ADP + GMP + H+ | cytosol | 2.7.1.73 | ERR2221350.contigs.RAST.CDS.3800 | -
5-Nucleotidase (XMP) | H2O + Xanthosine 5-phosphate => phosphate + xanthosine | cytosol | 3.1.3.5 | ERR2221350.contigs.RAST.CDS.3796 | -
Xanthosine hydrolase | H2O + xanthosine => D-ribose + Xanthine | cytosol | 3.2.2.8 | ERR2221350.contigs.RAST.CDS.874 or ERR2221350.contigs.RAST.CDS.3642 | -

Genes: ERR2221350.contigs.RAST.CDS.5913, ERR2221350.contigs.RAST.CDS.1602, ERR2221350.contigs.RAST.CDS.3802, ERR2221350.contigs.RAST.CDS.3689, ERR2221350.contigs.RAST.CDS.5548, ERR2221350.contigs.RAST.CDS.5533, ERR2221350.contigs.RAST.CDS.272, ERR2221350.contigs.RAST.CDS.3039, ERR2221350.contigs.RAST.CDS.5881, ERR2221350.contigs.RAST.CDS.5477, ERR2221350.contigs.RAST.CDS.2776, ERR2221350.contigs.RAST.CDS.5915, ERR2221350.contigs.RAST.CDS.3329, ERR2221350.contigs.RAST.CDS.3066, ERR2221350.contigs.RAST.CDS.2888, ERR2221350.contigs.RAST.CDS.6282, ERR2221350.contigs.RAST.CDS.632, ERR2221350.contigs.RAST.CDS.4660, ERR2221350.contigs.RAST.CDS.6281, ERR2221350.contigs.RAST.CDS.1281, ERR2221350.contigs.RAST.CDS.5811, ERR2221350.contigs.RAST.CDS.1385, ERR2221350.contigs.RAST.CDS.2197, ERR2221350.contigs.RAST.CDS.3328, ERR2221350.contigs.RAST.CDS.2004, ERR2221350.contigs.RAST.CDS.2713, ERR2221350.contigs.RAST.CDS.5010, ERR2221350.contigs.RAST.CDS.874, ERR2221350.contigs.RAST.CDS.3642, ERR2221350.contigs.RAST.CDS.3800, ERR2221350.contigs.RAST.CDS.3670, ERR2221350.contigs.RAST.CDS.2134, ERR2221350.contigs.RAST.CDS.2135, ERR2221350.contigs.RAST.CDS.5011, ERR2221350.contigs.RAST.CDS.5025, ERR2221350.contigs.RAST.CDS.3796, ERR2221350.contigs.RAST.CDS.2628, ERR2221350.contigs.RAST.CDS.1283, ERR2221350.contigs.RAST.CDS.4924, ERR2221350.contigs.RAST.CDS.4787, ERR2221350.contigs.RAST.CDS.5632, ERR2221350.contigs.RAST.CDS.760, ERR2221350.contigs.RAST.CDS.761, ERR2221350.contigs.RAST.CDS.759, ERR2221350.contigs.RAST.CDS.4786, ERR2221350.contigs.RAST.CDS.5631, ERR2221350.contigs.RAST.CDS.5954, ERR2221350.contigs.RAST.CDS.3041, ERR2221350.contigs.RAST.CDS.3040, ERR2221350.contigs.RAST.CDS.5634, ERR2221350.contigs.RAST.CDS.3160